Transport in Catabacter hongkongensis HKU16
Subsystem of EMBL GEMs Catabacter hongkongensis HKU16, a genome-scale metabolic model of Catabacter hongkongensis HKU16. It holds 60 reactions and 59 genes.
The model file names no subsystems; reactions are grouped by the subsystem or pathway that their identifiers have in BiGG, VMH, KEGG or MetaCyc, so a group may be only a fragment of its pathway.

- H+ [extracellular space] + 2-Phosphoglycolate [extracellular space] <-> 2-Phosphoglycolate [cytosol] + H+ [cytosol]. 2 Phosphoglycolate transport inout via proton symport, no gene assigned.
- H+ [extracellular space] + 6-Phospho-D-gluconate [extracellular space] <-> 6-Phospho-D-gluconate [cytosol] + H+ [cytosol]. 6 Phospho D gluconate transport inout via proton symport, no gene assigned.
- L Arabinitol [extracellular space] <-> L Arabinitol [cytosol]. L arabinitol transport via passive diffusion, no gene assigned.
- 4-Aminobenzoate [extracellular space] <-> 4-Aminobenzoate [cytosol]. 4 aminobenzoate extracellular to cytosol, no gene assigned.
- N-Acetyl-D-mannosamine [extracellular space] + H+ [extracellular space] -> N-Acetyl-D-mannosamine [cytosol] + H+ [cytosol]. N acetyl D mannosamine proton symport, no gene assigned.
- L-Asparagine [extracellular space] + H+ [extracellular space] <-> L-Asparagine [cytosol] + H+ [cytosol]. L asparagine reversible transport via proton symport, no gene assigned.
- Beta-Alanine [extracellular space] + H+ [extracellular space] -> Beta-Alanine [cytosol] + H+ [cytosol]. Beta Alanine transport in via proton symport, encoded by WP_082103409.1.
- R R 2 3 Butanediol [cytosol] <-> R R 2 3 Butanediol [extracellular space]. R R  butanediol transport, no gene assigned.
- ATP [cytosol] + Calcium [cytosol] + H2O [cytosol] -> ADP [cytosol] + H+ [cytosol] + Phosphate [cytosol] + Calcium [extracellular space]. Calcium efflux  via ABC system (EC 3.6.3, 3.6.3.8), encoded by WP_046443586.1.
- ATP [cytosol] + Cadmium [cytosol] + H2O [cytosol] -> ADP [cytosol] + H+ [cytosol] + Phosphate [cytosol] + Cadmium [extracellular space]. Cadmium transport out via ABC system (EC 3.6.3.46), encoded by WP_046443019.1 or WP_082103383.1.
- ATP [cytosol] + H2O [cytosol] + Cellulose (n=6 repeating units) [extracellular space] -> ADP [cytosol] + H+ [cytosol] + Phosphate [cytosol] + Cellulose (n=6 repeating units) [cytosol]. Oligo-cellulose (6) transport via ABC system, no gene assigned.
- ATP [cytosol] + H2O [cytosol] + Co2+ [extracellular space] -> ADP [cytosol] + Co2+ [cytosol] + H+ [cytosol] + Phosphate [cytosol]. Cobalt transport via ABC system, encoded by WP_046444736.1 and WP_046444737.1 and WP_046444738.1.
- ATP [cytosol] + Cu2+ [cytosol] + H2O [cytosol] -> ADP [cytosol] + H+ [cytosol] + Phosphate [cytosol] + Cu2+ [extracellular space]. Copper export via ATPase (EC 3.6.3.4), encoded by WP_046444510.1 or WP_082103524.1.
- Cys-Gly [extracellular space] + H+ [extracellular space] -> Cys-Gly [cytosol] + H+ [cytosol]. Cys Gly transport in via symport, no gene assigned.
- ATP [cytosol] + H2O [cytosol] + L-Cystathionine [extracellular space] -> ADP [cytosol] + L-Cystathionine [cytosol] + H+ [cytosol] + Phosphate [cytosol]. L cystine transport via ABC system, no gene assigned.
- H+ [extracellular space] + Diacetyl [cytosol] -> H+ [cytosol] + Diacetyl [extracellular space]. Diacetyl transport out via proton antiport, no gene assigned.
- D-Alanine [extracellular space] + H+ [extracellular space] <-> D-Alanine [cytosol] + H+ [cytosol]. D-alanine transport via proton symport, encoded by WP_046442188.1 or WP_082103398.1.
- Dodecanoate (n-C12:0) [periplasm] + H+ [periplasm] -> Dodecanoate (n-C12:0) [cytosol] + H+ [cytosol]. Dodecanoate transport via proton symport, no gene assigned.
- H+ [extracellular space] + D-Serine [extracellular space] <-> H+ [cytosol] + D-Serine [cytosol]. D-serine transport via proton symport, encoded by WP_046442188.1 or WP_082103398.1.
- ATP [cytosol] + H2O [cytosol] + Fe2+ [extracellular space] -> ADP [cytosol] + Fe2+ [cytosol] + H+ [cytosol] + Phosphate [cytosol]. Iron (II) transport via ABC system, encoded by WP_046443969.1 or WP_046444137.1 or (WP_046443592.1 and WP_046443593.1) or (WP_046443664.1 and WP_082103477.1).
- ATP [cytosol] + H2O [cytosol] + Fe3+ [extracellular space] -> ADP [cytosol] + Fe3+ [cytosol] + H+ [cytosol] + Phosphate [cytosol]. Iron (III) transport via ABC system (EC 3.6.3.30), encoded by (WP_046443664.1 and WP_082103477.1) or (WP_046443361.1 and WP_046443362.1 and WP_046443363.1) or (WP_046443361.1 and WP_046443363.1 and WP_046444033.1).
- H+ [extracellular space] + Folate [extracellular space] <-> H+ [cytosol] + Folate [cytosol]. Folate transport via proton simport, no gene assigned.
- Phosphoenolpyruvate [cytosol] + Galactitol [extracellular space] -> Galactitol 1-phosphate [cytosol] + Pyruvate [cytosol]. Galactitol transport via PEP:Pyr PTS, no gene assigned.
- D-Glucuronate [extracellular space] + H+ [extracellular space] <-> D-Glucuronate [cytosol] + H+ [cytosol]. D-glucuronate transport via proton symport, reversible, no gene assigned.
- ATP [cytosol] + H2O [cytosol] + L-Glutamine [extracellular space] -> ADP [cytosol] + L-Glutamine [cytosol] + H+ [cytosol] + Phosphate [cytosol]. L-glutamine transport via ABC system (EC 3.6.3.21), encoded by WP_046444182.1 and WP_046444183.1 and WP_046444184.1 and WP_046444261.1.
- ATP [cytosol] + H2O [cytosol] + L-Glutamate [extracellular space] -> ADP [cytosol] + L-Glutamate [cytosol] + H+ [cytosol] + Phosphate [cytosol]. L-glutamate transport via ABC system (EC 3.6.3.21), encoded by WP_046444260.1 and WP_046444261.1.
- ATP [cytosol] + H2O [cytosol] + Beta-1,3/1,4-glucan (Barley, n=6, Glc beta1->3,4 Glc) [extracellular space] -> ADP [cytosol] + H+ [cytosol] + Phosphate [cytosol] + Beta-1,3/1,4-glucan (Barley, n=6, Glc beta1->3,4 Glc) [cytosol]. Glucan transport via ATP transporter, no gene assigned.
- ATP [cytosol] + H2O [cytosol] + Beta-1,3/1,4-glucan (Barley, n=4, Glc beta1->3,4 Glc) [extracellular space] -> ADP [cytosol] + H+ [cytosol] + Phosphate [cytosol] + Beta-1,3/1,4-glucan (Barley, n=4, Glc beta1->3,4 Glc) [cytosol]. Glucan transport via ATP transporter, no gene assigned.
- Glycine betaine [extracellular space] + H+ [extracellular space] <-> Glycine betaine [cytosol] + H+ [cytosol]. Glycine betaine transport via proton symport, reversible, no gene assigned.
- H+ [periplasm] + Hexadecanoate (n-C16:0) [periplasm] -> H+ [cytosol] + Hexadecanoate (n-C16:0) [cytosol]. Hexadecanoate transport via proton symport, encoded by WP_046444145.1.
- Indole 3 acetaldehyde [cytosol] <-> Indole 3 acetaldehyde [extracellular space]. Indoleacetaldehyde transport  extracellular, no gene assigned.
- H+ [extracellular space] + L-Isoleucine [extracellular space] <-> H+ [cytosol] + L-Isoleucine [cytosol]. L isoleucine reversible transport via proton symport, encoded by WP_046442728.1 and WP_046442729.1.
- ATP [cytosol] + H2O [cytosol] + Potassium [extracellular space] -> ADP [cytosol] + H+ [cytosol] + Potassium [cytosol] + Phosphate [cytosol]. Potassium ABC transporter (EC 3.6.3.12), encoded by WP_046443897.1 and WP_046443898.1 and WP_046443899.1.
- H+ [extracellular space] + L-Leucine [extracellular space] <-> H+ [cytosol] + L-Leucine [cytosol]. L leucine reversible transport via proton symport, encoded by WP_046442728.1 and WP_046442729.1.
- ATP [cytosol] + H2O [cytosol] + Laminaribiose [extracellular space] -> ADP [cytosol] + H+ [cytosol] + Phosphate [cytosol] + Laminaribiose [cytosol]. Laminoribiose transport via ABC-transporter, no gene assigned.
- ATP [cytosol] + H2O [cytosol] + Magnesium [extracellular space] -> ADP [cytosol] + H+ [cytosol] + Magnesium [cytosol] + Phosphate [cytosol]. Magnesium transport via ABC system (EC 3.6.3.2), encoded by WP_046442240.1.
- Magnesium [extracellular space] -> Magnesium [cytosol]. Magnesium transport in/out via permease (no H+), encoded by WP_082103465.1.
- Phosphoenolpyruvate [cytosol] + D-Mannitol [extracellular space] -> D-Mannitol 1-phosphate [cytosol] + Pyruvate [cytosol]. Mannitol transport via PEP:Pyr PTS, no gene assigned.
- H+ [extracellular space] + Nitrite [extracellular space] <-> H+ [cytosol] + Nitrite [cytosol]. Nitrite transport in via proton symport, reversible, no gene assigned.
- H+ [periplasm] + Undecaprenyl diphosphate galactose-rhamnose-mannose-abequose-acetyl [cytosol] -> H+ [cytosol] + Undecaprenyl diphosphate galactose-rhamnose-mannose-abequose-acetyl [periplasm]. O-antigen unit (O5) translocase, no gene assigned.
- Undecaprenyl diphosphate galactose-rhamnose-mannose-abequose-acetyl [periplasm] -> Undecaprenyl diphosphate galactose-rhamnose-mannose-abequose-acetyl [extracellular space]. O-antigen unit (O5) translocase, no gene assigned.
- H+ [periplasm] + Octadecanoate (n-C18:0) [periplasm] -> H+ [cytosol] + Octadecanoate (n-C18:0) [cytosol]. Octadecanoate transport via proton symport, no gene assigned.
- H+ [periplasm] + Octadecenoate (n-C18:1) [periplasm] -> H+ [cytosol] + Octadecenoate (n-C18:1) [cytosol]. Octadecenoate transport via proton symport, no gene assigned.
- ATP [cytosol] + H2O [cytosol] + Phosphate [extracellular space] -> ADP [cytosol] + H+ [cytosol] + 2 Phosphate [cytosol]. Phosphate transport via ABC system (EC 3.6.3.27), encoded by WP_082103487.1 or (WP_046443761.1 and WP_046443762.1 and WP_046443803.1 and WP_082103487.1).
- 3 Sodium [extracellular space] + Phosphate [extracellular space] -> 3 Sodium [cytosol] + Phosphate [cytosol]. Phosphate transport in/out via three Na+ symporter, encoded by WP_046442808.1.
- H+ [extracellular space] + Raffinose [extracellular space] -> H+ [cytosol] + Raffinose [cytosol]. Raffinose transport in via proton symport, no gene assigned.
- H+ [extracellular space] + Riboflavin [extracellular space] -> H+ [cytosol] + Riboflavin [cytosol]. Riboflavin transport in via proton symport, encoded by WP_046442282.1.
- 3 H+ [cytosol] + NAD+ [cytosol] + Ferredoxin (reduced form 4:2) [cytosol] -> NADH [cytosol] + 2 H+ [extracellular space] + Ferredoxin (oxidized form 4:2) [cytosol]. Ferredoxin:NAD oxidoreductase ( 2 protons traslocation), encoded by WP_046444899.1 and WP_046444900.1 and WP_046444901.1 and WP_046444902.1 and WP_046444936.1 and WP_046444937.1.
- H+ [extracellular space] + L-Serine [extracellular space] <-> H+ [cytosol] + L-Serine [cytosol]. L serine reversible transport via proton symport, encoded by WP_082103398.1.
- H+ [extracellular space] + Sulfate [extracellular space] -> H+ [cytosol] + Sulfate [cytosol]. Sulfate transport in via proton symport, no gene assigned.
- Sulfur [extracellular space] <-> Sulfur [cytosol]. Sulfur diffusion, spontaneous (no gene).
- Phosphoenolpyruvate [cytosol] + Sucrose [extracellular space] -> Pyruvate [cytosol] + Sucrose 6-phosphate [cytosol]. Sucrose transport via PEP:Pyr PTS, no gene assigned.
- Succinate [cytosol] + L-tartrate [extracellular space] <-> L-tartrate [cytosol] + Succinate [extracellular space]. Tartrate/succinate antiporter, no gene assigned.
- ATP [cytosol] + H2O [cytosol] + Taurine [extracellular space] -> ADP [cytosol] + H+ [cytosol] + Phosphate [cytosol] + Taurine [cytosol]. Taurine transport via ABC system (EC 3.6.3.36), no gene assigned.
- H+ [extracellular space] + L-Valine [extracellular space] <-> H+ [cytosol] + L-Valine [cytosol]. L valine reversible transport via proton symport, encoded by WP_046442728.1 and WP_046442729.1.
- ATP [cytosol] + H2O [cytosol] + Xylotriose [extracellular space] -> ADP [cytosol] + H+ [cytosol] + Phosphate [cytosol] + Xylotriose [cytosol]. Xylotriose ABC transport, no gene assigned.
- ATP [cytosol] + H2O [cytosol] + D-Xylose [extracellular space] -> ADP [cytosol] + H+ [cytosol] + Phosphate [cytosol] + D-Xylose [cytosol]. D-xylose transport via ABC system, encoded by (WP_046441890.1 and WP_046443314.1 and WP_052740437.1) or (WP_046442429.1 and WP_046444080.1 and WP_082103526.1).
- ATP [cytosol] + H2O [cytosol] + Xylobiose [extracellular space] -> ADP [cytosol] + H+ [cytosol] + Phosphate [cytosol] + Xylobiose [cytosol]. Xylobiose ABC transport, no gene assigned.
- ATP [cytosol] + H2O [cytosol] + D-Ribose [extracellular space] -> ADP [cytosol] + H+ [cytosol] + Phosphate [cytosol] + D-Ribose [cytosol]. D-ribose transport via ABC system (EC 3.6.3.17), encoded by (WP_046443231.1 and WP_046444821.1 and WP_082103603.1 and WP_082103606.1) or (WP_046443721.1 and WP_046444450.1 and WP_052740450.1 and WP_082103606.1).
- ATP [cytosol] + H2O [cytosol] + D-Ribose [cytosol] -> ADP [cytosol] + H+ [cytosol] + Phosphate [cytosol] + D-Ribose [extracellular space]. D ribose transport out via ABC system, encoded by WP_046443231.1 and WP_046444821.1 and WP_082103603.1 and WP_082103606.1.

Genes: WP_082103409.1, WP_046443586.1, WP_046443019.1, WP_082103383.1, WP_046444736.1, WP_046444737.1, WP_046444738.1, WP_046444510.1, WP_082103524.1, WP_046442188.1, WP_082103398.1, WP_046443969.1, WP_046444137.1, WP_046443592.1, WP_046443593.1, WP_046443664.1, WP_082103477.1, WP_046443361.1, WP_046443362.1, WP_046443363.1, WP_046444033.1, WP_046444182.1, WP_046444183.1, WP_046444184.1, WP_046444261.1, WP_046444260.1, WP_046444145.1, WP_046442728.1, WP_046442729.1, WP_046443897.1, WP_046443898.1, WP_046443899.1, WP_046442240.1, WP_082103465.1, WP_082103487.1, WP_046443761.1, WP_046443762.1, WP_046443803.1, WP_046442808.1, WP_046443231.1, WP_046444821.1, WP_082103603.1, WP_082103606.1, WP_046443721.1, WP_046444450.1, WP_052740450.1, WP_046442282.1, WP_046444899.1, WP_046444900.1, WP_046444901.1, WP_046444902.1, WP_046444936.1, WP_046444937.1, WP_046441890.1, WP_046443314.1, WP_052740437.1, WP_046442429.1, WP_046444080.1, WP_082103526.1